A KEGG organism pathway
Organism: Listeria monocytogenes J0161 (Prokaryotes > Bacteria > Bacilli > Listeria) (part 1 of 2)
Genes are placed on KEGG's reference pathway by orthology. The organism may not use every step.

Reaction sequence 1:
1. Pyruvate <=> (S)-2-Acetolactate. (S)-2-Acetolactate + CO2 <=> 2 Pyruvate (R00226, EC 2.2.1.6). Catalysed by acetolactate synthase I/II/III large subunit: LMOG_01227, LMOG_01250; acetolactate synthase I/III small subunit: LMOG_01249.
2. (S)-2-Acetolactate <=> 3-Hydroxy-3-methyl-2-oxobutanoic acid (R05071, EC 1.1.1.86). Catalysed by ketol-acid reductoisomerase: LMOG_01248.
3. 3-Hydroxy-3-methyl-2-oxobutanoic acid <=> (R)-2,3-Dihydroxy-3-methylbutanoate. (R)-2,3-Dihydroxy-3-methylbutanoate + NADP+ <=> 3-Hydroxy-3-methyl-2-oxobutanoic acid + NADPH + H+ (R04440, EC 1.1.1.86). Catalysed by ketol-acid reductoisomerase: LMOG_01248.
- Alternative to steps 2-3: (S)-2-Acetolactate => (R)-2,3-Dihydroxy-3-methylbutanoate. (R)-2,3-Dihydroxy-3-methylbutanoate + NADP+ <=> (S)-2-Acetolactate + NADPH + H+ (R04439, EC 1.1.1.86). Catalysed by ketol-acid reductoisomerase: LMOG_01248.
4. (R)-2,3-Dihydroxy-3-methylbutanoate <=> 3-Methyl-2-oxobutanoic acid. (R)-2,3-Dihydroxy-3-methylbutanoate <=> 3-Methyl-2-oxobutanoic acid + H2O (R04441, EC 4.2.1.9). Catalysed by dihydroxy-acid dehydratase: LMOG_01251.
5. 3-Methyl-2-oxobutanoic acid <=> L-Valine. L-Valine + 2-Oxoglutarate <=> 3-Methyl-2-oxobutanoic acid + L-Glutamate (R01214, EC 2.6.1.42). Catalysed by branched-chain amino acid aminotransferase: LMOG_00748.
6. New starting compound: 2-Oxobutanoate <=> (S)-2-Aceto-2-hydroxybutanoate. Pyruvate + 2-Oxobutanoate <=> (S)-2-Aceto-2-hydroxybutanoate + CO2 (R08648, EC 2.2.1.6). Catalysed by acetolactate synthase I/II/III large subunit: LMOG_01227, LMOG_01250; acetolactate synthase I/III small subunit: LMOG_01249.
7. (S)-2-Aceto-2-hydroxybutanoate <=> (R)-3-Hydroxy-3-methyl-2-oxopentanoate (R05069, EC 1.1.1.86). Catalysed by ketol-acid reductoisomerase: LMOG_01248.
8. (R)-3-Hydroxy-3-methyl-2-oxopentanoate <=> (R)-2,3-Dihydroxy-3-methylpentanoate. (R)-2,3-Dihydroxy-3-methylpentanoate + NADP+ <=> (R)-3-Hydroxy-3-methyl-2-oxopentanoate + NADPH + H+ (R05068, EC 1.1.1.86). Catalysed by ketol-acid reductoisomerase: LMOG_01248.
9. (R)-2,3-Dihydroxy-3-methylpentanoate <=> (S)-3-Methyl-2-oxopentanoic acid. (R)-2,3-Dihydroxy-3-methylpentanoate <=> (S)-3-Methyl-2-oxopentanoic acid + H2O (R05070, EC 4.2.1.9). Catalysed by dihydroxy-acid dehydratase: LMOG_01251.
10. (S)-3-Methyl-2-oxopentanoic acid <=> L-Isoleucine. L-Isoleucine + 2-Oxoglutarate <=> (S)-3-Methyl-2-oxopentanoic acid + L-Glutamate (R02199, EC 2.6.1.42). Catalysed by branched-chain amino acid aminotransferase: LMOG_00748.

Reaction sequence 2:
1. 5-Phospho-alpha-D-ribose 1-diphosphate <=> 1-(5-Phospho-D-ribosyl)-ATP. 1-(5-Phospho-D-ribosyl)-ATP + Diphosphate <=> ATP + 5-Phospho-alpha-D-ribose 1-diphosphate (R01071, EC 2.4.2.17). Catalysed by ATP phosphoribosyltransferase: LMOG_02185; ATP phosphoribosyltransferase regulatory subunit: LMOG_02184.
2. 1-(5-Phospho-D-ribosyl)-ATP <=> Phosphoribosyl-AMP. 1-(5-Phospho-D-ribosyl)-ATP + H2O <=> Phosphoribosyl-AMP + Diphosphate (R04035, EC 3.6.1.31). Catalysed by phosphoribosyl-ATP pyrophosphohydrolase: LMOG_02192.
3. Phosphoribosyl-AMP <=> 5-(5-Phospho-D-ribosylaminoformimino)-1-(5-phosphoribosyl)-imidazole-4-carboxamide. Phosphoribosyl-AMP + H2O <=> 5-(5-Phospho-D-ribosylaminoformimino)-1-(5-phosphoribosyl)-imidazole-4-carboxamide (R04037, EC 3.5.4.19). Catalysed by phosphoribosyl-AMP cyclohydrolase: LMOG_02191.
4. 5-(5-Phospho-D-ribosylaminoformimino)-1-(5-phosphoribosyl)-imidazole-4-carboxamide <=> N-(5'-Phospho-D-1'-ribulosylformimino)-5-amino-1-(5''-phospho-D-ribosyl)-4-imidazolecarboxamide (R04640, EC 5.3.1.16). Catalysed by phosphoribosylformimino-5-aminoimidazole carboxamide ribotide isomerase: LMOG_02189.
5. N-(5'-Phospho-D-1'-ribulosylformimino)-5-amino-1-(5''-phospho-D-ribosyl)-4-imidazolecarboxamide <=> D-erythro-1-(Imidazol-4-yl)glycerol 3-phosphate. N-(5'-Phospho-D-1'-ribulosylformimino)-5-amino-1-(5''-phospho-D-ribosyl)-4-imidazolecarboxamide + L-Glutamine <=> D-erythro-1-(Imidazol-4-yl)glycerol 3-phosphate + 1-(5'-Phosphoribosyl)-5-amino-4-imidazolecarboxamide + L-Glutamate (R04558, EC 4.3.2.10). Catalysed by imidazole glycerol-phosphate synthase subunit HisF: LMOG_02190; imidazole glycerol-phosphate synthase subunit HisH: LMOG_02188.
6. D-erythro-1-(Imidazol-4-yl)glycerol 3-phosphate <=> 3-(Imidazol-4-yl)-2-oxopropyl phosphate. D-erythro-1-(Imidazol-4-yl)glycerol 3-phosphate <=> 3-(Imidazol-4-yl)-2-oxopropyl phosphate + H2O (R03457, EC 4.2.1.19). Catalysed by imidazoleglycerol-phosphate dehydratase: LMOG_02187.
7. 3-(Imidazol-4-yl)-2-oxopropyl phosphate <=> L-Histidinol phosphate. L-Histidinol phosphate + 2-Oxoglutarate <=> 3-(Imidazol-4-yl)-2-oxopropyl phosphate + L-Glutamate (R03243, EC 2.6.1.9). Catalysed by histidinol-phosphate aminotransferase: LMOG_01316.
8. L-Histidinol phosphate <=> L-Histidinol. L-Histidinol phosphate + H2O <=> L-Histidinol + Orthophosphate (R03013, EC 3.1.3.15). Catalysed by histidinol-phosphatase (PHP family): LMOG_02183.
9. L-Histidinol <=> L-Histidinal. L-Histidinol + NAD+ <=> L-Histidinal + NADH + H+ (R03012, EC 1.1.1.23). Catalysed by histidinol dehydrogenase: LMOG_02186.
10. L-Histidinal <=> L-Histidine. L-Histidinal + H2O + NAD+ <=> L-Histidine + NADH + H+ (R01163, EC 1.1.1.23). Catalysed by histidinol dehydrogenase: LMOG_02186.

Reaction sequence 3:
1. Chorismate <=> Isochorismate (R01717, EC 5.4.4.2). Catalysed by menaquinone-specific isochorismate synthase: LMOG_00009.
2. Isochorismate <=> 2-Succinyl-5-enolpyruvyl-6-hydroxy-3-cyclohexene-1-carboxylate. Isochorismate + 2-Oxoglutarate <=> 2-Succinyl-5-enolpyruvyl-6-hydroxy-3-cyclohexene-1-carboxylate + CO2 (R08165, EC 2.2.1.9). Catalysed by 2-succinyl-5-enolpyruvyl-6-hydroxy-3-cyclohexene-1-carboxylate synthase: LMOG_00010.
3. 2-Succinyl-5-enolpyruvyl-6-hydroxy-3-cyclohexene-1-carboxylate <=> (1R,6R)-6-Hydroxy-2-succinylcyclohexa-2,4-diene-1-carboxylate. 2-Succinyl-5-enolpyruvyl-6-hydroxy-3-cyclohexene-1-carboxylate <=> (1R,6R)-6-Hydroxy-2-succinylcyclohexa-2,4-diene-1-carboxylate + Pyruvate (R08166, EC 4.2.99.20). Catalysed by 2-succinyl-6-hydroxy-2,4-cyclohexadiene-1-carboxylate synthase: LMOG_00011.
4. (1R,6R)-6-Hydroxy-2-succinylcyclohexa-2,4-diene-1-carboxylate <=> 2-Succinylbenzoate. 2-Succinylbenzoate + H2O <=> (1R,6R)-6-Hydroxy-2-succinylcyclohexa-2,4-diene-1-carboxylate (R04031, EC 4.2.1.113). Catalysed by o-succinylbenzoate synthase: LMOG_02342.
5. 2-Succinylbenzoate <=> 2-Succinylbenzoyl-CoA. ATP + 2-Succinylbenzoate + CoA <=> AMP + Diphosphate + 2-Succinylbenzoyl-CoA (R04030, EC 6.2.1.26). Catalysed by o-succinylbenzoate---CoA ligase: LMOG_00013.
6. 2-Succinylbenzoyl-CoA <=> 1,4-Dihydroxy-2-naphthoyl-CoA. 2-Succinylbenzoyl-CoA <=> 1,4-Dihydroxy-2-naphthoyl-CoA + H2O (R07263, EC 4.1.3.36). Catalysed by naphthoate synthase: LMOG_00012.
7. 1,4-Dihydroxy-2-naphthoyl-CoA <=> 1,4-Dihydroxy-2-naphthoate. 1,4-Dihydroxy-2-naphthoyl-CoA + H2O <=> 1,4-Dihydroxy-2-naphthoate + CoA (R07262, EC 3.1.2.28). Catalysed by 1,4-dihydroxy-2-naphthoyl-CoA hydrolase: LMOG_03200.
8. 1,4-Dihydroxy-2-naphthoate + all-trans-Polyprenyl diphosphate <=> Demethylmenaquinol. all-trans-Polyprenyl diphosphate + 1,4-Dihydroxy-2-naphthoate <=> Demethylmenaquinol + Diphosphate + CO2 (R10757, EC 2.5.1.74). Catalysed by 1,4-dihydroxy-2-naphthoate polyprenyltransferase: LMOG_00007.
9. Demethylmenaquinol <=> Menaquinol. Demethylmenaquinol + S-Adenosyl-L-methionine <=> Menaquinol + S-Adenosyl-L-homocysteine (R09736, EC 2.1.1.163). Catalysed by demethylmenaquinone methyltransferase / 2-methoxy-6-polyprenyl-1,4-benzoquinol methylase: LMOG_01310.

Reaction sequence 4:
1. D-Glyceraldehyde 3-phosphate + Pyruvate <=> 1-Deoxy-D-xylulose 5-phosphate. Pyruvate + D-Glyceraldehyde 3-phosphate <=> 1-Deoxy-D-xylulose 5-phosphate + CO2 (R05636, EC 2.2.1.7). Catalysed by 1-deoxy-D-xylulose-5-phosphate synthase: LMOG_00342.
2. 1-Deoxy-D-xylulose 5-phosphate <=> 2-C-Methyl-D-erythritol 4-phosphate. 2-C-Methyl-D-erythritol 4-phosphate + NADP+ <=> 1-Deoxy-D-xylulose 5-phosphate + NADPH + H+ (R05688, EC 1.1.1.267). Catalysed by 1-deoxy-D-xylulose-5-phosphate reductoisomerase: LMOG_00393.
3. 2-C-Methyl-D-erythritol 4-phosphate <=> 4-(Cytidine 5'-diphospho)-2-C-methyl-D-erythritol. 2-C-Methyl-D-erythritol 4-phosphate + CTP <=> 4-(Cytidine 5'-diphospho)-2-C-methyl-D-erythritol + Diphosphate (R05633, EC 2.7.7.60). Catalysed by 2-C-methyl-D-erythritol 4-phosphate cytidylyltransferase: LMOG_02603.
4. 4-(Cytidine 5'-diphospho)-2-C-methyl-D-erythritol <=> 2-Phospho-4-(cytidine 5'-diphospho)-2-C-methyl-D-erythritol. 4-(Cytidine 5'-diphospho)-2-C-methyl-D-erythritol + ATP <=> 2-Phospho-4-(cytidine 5'-diphospho)-2-C-methyl-D-erythritol + ADP (R05634, EC 2.7.1.148). Catalysed by 4-diphosphocytidyl-2-C-methyl-D-erythritol kinase: LMOG_03066.
5. 2-Phospho-4-(cytidine 5'-diphospho)-2-C-methyl-D-erythritol <=> 2-C-Methyl-D-erythritol 2,4-cyclodiphosphate. 2-Phospho-4-(cytidine 5'-diphospho)-2-C-methyl-D-erythritol <=> 2-C-Methyl-D-erythritol 2,4-cyclodiphosphate + CMP (R05637, EC 4.6.1.12). Catalysed by 2-C-methyl-D-erythritol 2,4-cyclodiphosphate synthase: LMOG_02602.
6. 2-C-Methyl-D-erythritol 2,4-cyclodiphosphate <=> 1-Hydroxy-2-methyl-2-butenyl 4-diphosphate. 2-C-Methyl-D-erythritol 2,4-cyclodiphosphate + 2 Reduced ferredoxin <=> 1-Hydroxy-2-methyl-2-butenyl 4-diphosphate + H2O + 2 Oxidized ferredoxin (R08689, EC 1.17.7.1). Catalysed by (E)-4-hydroxy-3-methylbut-2-enyl-diphosphate synthase: LMOG_00259. Alternatively: 1-Hydroxy-2-methyl-2-butenyl 4-diphosphate + H2O + Oxidized flavodoxin <=> 2-C-Methyl-D-erythritol 2,4-cyclodiphosphate + Reduced flavodoxin (R10859, EC 1.17.7.3). Catalysed by (E)-4-hydroxy-3-methylbut-2-enyl-diphosphate synthase: LMOG_00259.
7. 1-Hydroxy-2-methyl-2-butenyl 4-diphosphate <=> Isopentenyl diphosphate. 1-Hydroxy-2-methyl-2-butenyl 4-diphosphate + 2 Reduced ferredoxin + 2 H+ <=> Isopentenyl diphosphate + 2 Oxidized ferredoxin + H2O (R05884, EC 1.17.7.4). Catalysed by 4-hydroxy-3-methylbut-2-en-1-yl diphosphate reductase: LMOG_00249.
8. Isopentenyl diphosphate <=> Dimethylallyl diphosphate (R01123, EC 5.3.3.2). Catalysed by isopentenyl-diphosphate Delta-isomerase: LMOG_00321.

Reaction sequence 5:
1. Phosphoenolpyruvate + D-Erythrose 4-phosphate <=> 2-Dehydro-3-deoxy-D-arabino-heptonate 7-phosphate. Phosphoenolpyruvate + D-Erythrose 4-phosphate + H2O <=> 2-Dehydro-3-deoxy-D-arabino-heptonate 7-phosphate + Orthophosphate (R01826, EC 2.5.1.54). Catalysed by 3-deoxy-7-phosphoheptulonate synthase / chorismate mutase: LMOG_00092.
2. 2-Dehydro-3-deoxy-D-arabino-heptonate 7-phosphate <=> 3-Dehydroquinate. 2-Dehydro-3-deoxy-D-arabino-heptonate 7-phosphate <=> 3-Dehydroquinate + Orthophosphate (R03083, EC 4.2.3.4). Catalysed by 3-dehydroquinate synthase: LMOG_01314.
3. 3-Dehydroquinate <=> 3-Dehydroshikimate. 3-Dehydroquinate <=> 3-Dehydroshikimate + H2O (R03084, EC 4.2.1.10). Catalysed by 3-dehydroquinate dehydratase I: LMOG_02276.
4. 3-Dehydroshikimate <=> Shikimate. Shikimate + NADP+ <=> 3-Dehydroshikimate + NADPH + H+ (R02413, EC 1.1.1.25). Catalysed by shikimate dehydrogenase: LMOG_00209.
5. Shikimate <=> Shikimate 3-phosphate. ATP + Shikimate <=> ADP + Shikimate 3-phosphate (R02412, EC 2.7.1.71). Catalysed by shikimate kinase: LMOG_02775.
6. Shikimate 3-phosphate <=> 5-O-(1-Carboxyvinyl)-3-phosphoshikimate. Phosphoenolpyruvate + Shikimate 3-phosphate <=> Orthophosphate + 5-O-(1-Carboxyvinyl)-3-phosphoshikimate (R03460, EC 2.5.1.19). Catalysed by 3-phosphoshikimate 1-carboxyvinyltransferase: LMOG_01318.
7. 5-O-(1-Carboxyvinyl)-3-phosphoshikimate <=> Chorismate. 5-O-(1-Carboxyvinyl)-3-phosphoshikimate <=> Chorismate + Orthophosphate (R01714, EC 4.2.3.5). Catalysed by chorismate synthase: LMOG_01313.

Reaction sequence 6:
1. Chorismate <=> Anthranilate. Chorismate + Ammonia <=> Anthranilate + Pyruvate + H2O (R00985, EC 4.1.3.27). Catalysed by anthranilate synthase component I: LMOG_00055; anthranilate synthase component II: LMOG_00056, LMOG_01747. Alternatively: Chorismate + L-Glutamine <=> Anthranilate + Pyruvate + L-Glutamate (R00986, EC 4.1.3.27). Catalysed by anthranilate synthase component I: LMOG_00055; anthranilate synthase component II: LMOG_00056, LMOG_01747.
2. Anthranilate <=> N-(5-Phospho-D-ribosyl)anthranilate. N-(5-Phospho-D-ribosyl)anthranilate + Diphosphate <=> Anthranilate + 5-Phospho-alpha-D-ribose 1-diphosphate (R01073, EC 2.4.2.18). Catalysed by anthranilate phosphoribosyltransferase: LMOG_00057.
3. N-(5-Phospho-D-ribosyl)anthranilate <=> 1-(2-Carboxyphenylamino)-1-deoxy-D-ribulose 5-phosphate (R03509, EC 5.3.1.24). Catalysed by phosphoribosylanthranilate isomerase: LMOG_00059.
4. 1-(2-Carboxyphenylamino)-1-deoxy-D-ribulose 5-phosphate <=> Indoleglycerol phosphate. 1-(2-Carboxyphenylamino)-1-deoxy-D-ribulose 5-phosphate <=> Indoleglycerol phosphate + CO2 + H2O (R03508, EC 4.1.1.48). Catalysed by indole-3-glycerol phosphate synthase: LMOG_00058.
5. Indoleglycerol phosphate <=> L-Tryptophan. L-Serine + Indoleglycerol phosphate <=> L-Tryptophan + D-Glyceraldehyde 3-phosphate + H2O (R02722, EC 4.2.1.20). Catalysed by tryptophan synthase alpha chain: LMOG_00061; tryptophan synthase beta chain: LMOG_00060.

Reaction sequence 7:
1. L-Aspartate <=> 4-Phospho-L-aspartate. ATP + L-Aspartate <=> ADP + 4-Phospho-L-aspartate (R00480, EC 2.7.2.4). Catalysed by aspartate kinase: LMOG_00265, LMOG_00489, LMOG_03211.
2. 4-Phospho-L-aspartate <=> L-Aspartate 4-semialdehyde. L-Aspartate 4-semialdehyde + Orthophosphate + NADP+ <=> 4-Phospho-L-aspartate + NADPH + H+ (R02291, EC 1.2.1.11). Catalysed by aspartate-semialdehyde dehydrogenase: LMOG_00264.
3. L-Aspartate 4-semialdehyde <=> L-Homoserine. L-Homoserine + NAD+ <=> L-Aspartate 4-semialdehyde + NADH + H+ (R01773, EC 1.1.1.3). Catalysed by homoserine dehydrogenase: LMOG_02311. Alternatively: L-Homoserine + NADP+ <=> L-Aspartate 4-semialdehyde + NADPH + H+ (R01775, EC 1.1.1.3). Catalysed by homoserine dehydrogenase: LMOG_02311.
4. L-Homoserine <=> O-Phospho-L-homoserine. ATP + L-Homoserine <=> ADP + O-Phospho-L-homoserine (R01771, EC 2.7.1.39). Catalysed by homoserine kinase: LMOG_02313.
5. O-Phospho-L-homoserine <=> L-Threonine. O-Phospho-L-homoserine + H2O <=> L-Threonine + Orthophosphate (R01466, EC 4.2.3.1). Catalysed by threonine synthase: LMOG_02312.

Reaction sequence 8:
1. L-Valine <=> 3-Methyl-2-oxobutanoic acid. Reaction R01214 (LMOG_00748), as in step 5 of reaction sequence 1.
2. 3-Methyl-2-oxobutanoic acid <=> 2-Dehydropantoate. 5,10-Methylenetetrahydrofolate + 3-Methyl-2-oxobutanoic acid + H2O <=> Tetrahydrofolate + 2-Dehydropantoate (R01226, EC 2.1.2.11). Catalysed by 3-methyl-2-oxobutanoate hydroxymethyltransferase: LMOG_01339.
3. 2-Dehydropantoate <=> (R)-Pantoate. (R)-Pantoate + NADP+ <=> 2-Dehydropantoate + NADPH + H+ (R02472, EC 1.1.1.169). Catalysed by 2-dehydropantoate 2-reductase: LMOG_01182.
4. New starting compound: L-Aspartate <=> beta-Alanine. L-Aspartate <=> beta-Alanine + CO2 (R00489, EC 4.1.1.11, 4.1.1.15). Catalysed by aspartate 1-decarboxylase: LMOG_01341; glutamate decarboxylase: LMOG_02433, LMOG_03154.
5. (R)-Pantoate + beta-Alanine <=> Pantothenate. ATP + (R)-Pantoate + beta-Alanine <=> AMP + Diphosphate + Pantothenate (R02473, EC 6.3.2.1). Catalysed by pantoate--beta-alanine ligase: LMOG_01340.

Reaction sequence 9:
1. 3-Methyl-2-oxobutanoic acid + Acetyl-CoA <=> alpha-Isopropylmalate. alpha-Isopropylmalate + CoA <=> Acetyl-CoA + 3-Methyl-2-oxobutanoic acid + H2O (R01213, EC 2.3.3.13). Catalysed by 2-isopropylmalate synthase: LMOG_01247.
2. alpha-Isopropylmalate <=> (2R,3S)-3-Isopropylmalate. alpha-Isopropylmalate <=> 2-Isopropylmaleate + H2O (R03968, EC 4.2.1.33). Catalysed by 3-isopropylmalate/(R)-2-methylmalate dehydratase large subunit: LMOG_01245; 3-isopropylmalate/(R)-2-methylmalate dehydratase small subunit: LMOG_01244. Then: (2R,3S)-3-Isopropylmalate <=> 2-Isopropylmaleate + H2O (R04001, EC 4.2.1.33). Catalysed by 3-isopropylmalate/(R)-2-methylmalate dehydratase large subunit: LMOG_01245; 3-isopropylmalate/(R)-2-methylmalate dehydratase small subunit: LMOG_01244.
3. (2R,3S)-3-Isopropylmalate => 4-Methyl-2-oxopentanoate. (2R,3S)-3-Isopropylmalate + NAD+ <=> (2S)-2-Isopropyl-3-oxosuccinate + NADH + H+ (R04426, EC 1.1.1.85). Catalysed by 3-isopropylmalate dehydrogenase: LMOG_01246. Then: 4-Methyl-2-oxopentanoate + CO2 <=> (2S)-2-Isopropyl-3-oxosuccinate (R01652). Non-enzymatic.

Reaction sequence 10:
1. D-Glucose 1-phosphate <=> dTDP-glucose. dTTP + D-Glucose 1-phosphate <=> Diphosphate + dTDP-glucose (R02328, EC 2.7.7.24). Catalysed by glucose-1-phosphate thymidylyltransferase: LMOG_03306.
2. dTDP-glucose <=> dTDP-4-oxo-6-deoxy-D-glucose. dTDP-glucose <=> dTDP-4-oxo-6-deoxy-D-glucose + H2O (R06513, EC 4.2.1.46). Catalysed by dTDP-glucose 4,6-dehydratase: LMOG_00635.
3. dTDP-4-oxo-6-deoxy-D-glucose <=> dTDP-4-dehydro-beta-L-rhamnose (R06514, EC 5.1.3.13). Catalysed by dTDP-4-dehydrorhamnose 3,5-epimerase: LMOG_03307.
4. dTDP-4-dehydro-beta-L-rhamnose <=> dTDP-L-rhamnose. dTDP-L-rhamnose + NADP+ <=> dTDP-4-dehydro-beta-L-rhamnose + NADPH + H+ (R02777, EC 1.1.1.133). Catalysed by dTDP-4-dehydrorhamnose reductase: LMOG_00634.

Reaction sequence 11:
1. Dimethylallyl diphosphate + Isopentenyl diphosphate <=> Geranyl diphosphate. Dimethylallyl diphosphate + Isopentenyl diphosphate <=> Diphosphate + Geranyl diphosphate (R01658, EC 2.5.1.1). Catalysed by geranylgeranyl diphosphate synthase, type II: LMOG_00344.
2. Geranyl diphosphate + Isopentenyl diphosphate <=> trans,trans-Farnesyl diphosphate. Geranyl diphosphate + Isopentenyl diphosphate <=> Diphosphate + trans,trans-Farnesyl diphosphate (R02003, EC 2.5.1.10). Catalysed by geranylgeranyl diphosphate synthase, type II: LMOG_00344.
3. trans,trans-Farnesyl diphosphate + Isopentenyl diphosphate <=> Geranylgeranyl diphosphate. trans,trans-Farnesyl diphosphate + Isopentenyl diphosphate <=> Diphosphate + Geranylgeranyl diphosphate (R02061, EC 2.5.1.29). Catalysed by geranylgeranyl diphosphate synthase, type II: LMOG_00344.

Reaction sequence 12 (genes listed for only part of it):
1. L-Glutamate <=> L-Glutamyl-tRNA(Glu). Reaction R05578. No gene is listed for this step.
2. L-Glutamyl-tRNA(Glu) <=> (S)-4-Amino-5-oxopentanoate. L-Glutamyl-tRNA(Glu) + NADPH + H+ <=> (S)-4-Amino-5-oxopentanoate + tRNA(Glu) + NADP+ (R04109, EC 1.2.1.70). Catalysed by glutamyl-tRNA reductase: LMOG_00139.
3. (S)-4-Amino-5-oxopentanoate <=> 5-Aminolevulinate. 5-Aminolevulinate <=> (S)-4-Amino-5-oxopentanoate (R02272, EC 5.4.3.8). Catalysed by glutamate-1-semialdehyde 2,1-aminomutase: LMOG_00143, LMOG_02843.
4. 5-Aminolevulinate <=> Porphobilinogen. 2 5-Aminolevulinate <=> Porphobilinogen + 2 H2O (R00036, EC 4.2.1.24). Catalysed by porphobilinogen synthase: LMOG_00142.
5. Porphobilinogen <=> Hydroxymethylbilane. 4 Porphobilinogen + H2O <=> Hydroxymethylbilane + 4 Ammonia (R00084, EC 2.5.1.61). Catalysed by hydroxymethylbilane synthase: LMOG_00140.
6. Hydroxymethylbilane <=> Uroporphyrinogen III. Hydroxymethylbilane <=> Uroporphyrinogen III + H2O (R03165, EC 4.2.1.75). Catalysed by uroporphyrinogen-III synthase: LMOG_00141; uroporphyrinogen III methyltransferase / synthase: LMOG_00524.
7. Uroporphyrinogen III <=> Coproporphyrinogen III. Uroporphyrinogen III <=> Coproporphyrinogen III + 4 CO2 (R03197, EC 4.1.1.37). Catalysed by uroporphyrinogen decarboxylase: LMOG_00999.
8. Coproporphyrinogen III <=> Protoporphyrinogen IX. Coproporphyrinogen III + 2 S-Adenosyl-L-methionine <=> Protoporphyrinogen IX + 2 CO2 + 2 L-Methionine + 2 5'-Deoxyadenosine (R06895, EC 1.3.98.3). Catalysed by oxygen-independent coproporphyrinogen III oxidase: LMOG_00223.
9. Protoporphyrinogen IX <=> Protoporphyrin. Protoporphyrinogen IX + 3 Oxygen <=> Protoporphyrin + 3 Hydrogen peroxide (R03222, EC 1.3.3.4). Catalysed by protoporphyrinogen/coproporphyrinogen III oxidase: LMOG_00846.
10. Protoporphyrin <=> Heme. Protoporphyrin + Fe2+ <=> Heme + 2 H+ (R00310, EC 4.98.1.1). Catalysed by protoporphyrin/coproporphyrin ferrochelatase: LMOG_01000.

Reaction sequence 13 (genes listed for only part of it):
1. L-Aspartate <=> 4-Phospho-L-aspartate. Reaction R00480 (LMOG_00265, LMOG_00489, LMOG_03211), as in step 1 of reaction sequence 7.
2. 4-Phospho-L-aspartate <=> L-Aspartate 4-semialdehyde. Reaction R02291 (LMOG_00264), as in step 2 of reaction sequence 7.
3. L-Aspartate 4-semialdehyde <=> (2S,4S)-4-Hydroxy-2,3,4,5-tetrahydrodipicolinate. L-Aspartate 4-semialdehyde + Pyruvate <=> (2S,4S)-4-Hydroxy-2,3,4,5-tetrahydrodipicolinate + H2O (R10147, EC 4.3.3.7). Catalysed by 4-hydroxy-tetrahydrodipicolinate synthase: LMOG_00266.
4. (2S,4S)-4-Hydroxy-2,3,4,5-tetrahydrodipicolinate <=> 2,3,4,5-Tetrahydrodipicolinate. 2,3,4,5-Tetrahydrodipicolinate + NAD+ + H2O <=> (2S,4S)-4-Hydroxy-2,3,4,5-tetrahydrodipicolinate + NADH + H+ (R04198, EC 1.17.1.8). Catalysed by 4-hydroxy-tetrahydrodipicolinate reductase: LMOG_01334. Alternatively: 2,3,4,5-Tetrahydrodipicolinate + NADP+ + H2O <=> (2S,4S)-4-Hydroxy-2,3,4,5-tetrahydrodipicolinate + NADPH + H+ (R04199, EC 1.17.1.8). Catalysed by 4-hydroxy-tetrahydrodipicolinate reductase: LMOG_01334.
5. 2,3,4,5-Tetrahydrodipicolinate <=> LL-2,6-Diaminoheptanedioate. Reaction R07613. No gene is listed for this step.
6. LL-2,6-Diaminoheptanedioate <=> meso-2,6-Diaminoheptanedioate (R02735, EC 5.1.1.7). Catalysed by diaminopimelate epimerase: LMOG_01212.
7. meso-2,6-Diaminoheptanedioate <=> L-Lysine. meso-2,6-Diaminoheptanedioate <=> L-Lysine + CO2 (R00451, EC 4.1.1.20). Catalysed by diaminopimelate decarboxylase: LMOG_01285.

Reaction sequence 14 (genes listed for only part of it):
1. L-Glutamyl-tRNA(Glu) <=> (S)-4-Amino-5-oxopentanoate. Reaction R04109 (LMOG_00139), as in step 2 of reaction sequence 12.
2. (S)-4-Amino-5-oxopentanoate <=> 5-Aminolevulinate. Reaction R02272 (LMOG_00143, LMOG_02843), as in step 3 of reaction sequence 12.
3. 5-Aminolevulinate <=> Porphobilinogen. Reaction R00036 (LMOG_00142), as in step 4 of reaction sequence 12.
4. Porphobilinogen <=> Hydroxymethylbilane. Reaction R00084 (LMOG_00140), as in step 5 of reaction sequence 12.
5. Hydroxymethylbilane <=> Uroporphyrinogen III. Reaction R03165 (LMOG_00141, LMOG_00524), as in step 6 of reaction sequence 12.
6. Uroporphyrinogen III <=> Precorrin 2. 2 S-Adenosyl-L-methionine + Uroporphyrinogen III <=> 2 S-Adenosyl-L-homocysteine + Precorrin 2 (R03194, EC 2.1.1.107). Catalysed by uroporphyrinogen III methyltransferase / synthase: LMOG_00524.
7. Precorrin 2 <=> Sirohydrochlorin. Precorrin 2 + NAD+ <=> Sirohydrochlorin + NADH + H+ (R03947, EC 1.3.1.76). Catalysed by precorrin-2 dehydrogenase: LMOG_00588.
8. Sirohydrochlorin <=> Siroheme. Reaction R02864. No gene is listed for this step.

Reaction sequence 15 (genes listed for only part of it):
1. Acetyl-CoA <=> Acetoacetyl-CoA. 2 Acetyl-CoA <=> CoA + Acetoacetyl-CoA (R00238, EC 2.3.1.9). Catalysed by acetyl-CoA C-acetyltransferase: LMOG_00287.
2. Acetoacetyl-CoA + Acetyl-CoA <=> (S)-3-Hydroxy-3-methylglutaryl-CoA. (S)-3-Hydroxy-3-methylglutaryl-CoA + CoA <=> Acetyl-CoA + H2O + Acetoacetyl-CoA (R01978, EC 2.3.3.10). Catalysed by hydroxymethylglutaryl-CoA synthase: LMOG_00286.
3. (S)-3-Hydroxy-3-methylglutaryl-CoA <=> (R)-Mevalonate. Reaction R02082. No gene is listed for this step.
4. (R)-Mevalonate <=> (R)-5-Phosphomevalonate. ATP + (R)-Mevalonate <=> ADP + (R)-5-Phosphomevalonate (R02245, EC 2.7.1.36). Catalysed by mevalonate kinase: LMOG_01622.
5. (R)-5-Phosphomevalonate <=> (R)-5-Diphosphomevalonate. ATP + (R)-5-Phosphomevalonate <=> ADP + (R)-5-Diphosphomevalonate (R03245, EC 2.7.4.2). Catalysed by phosphomevalonate kinase: LMOG_01620.
6. (R)-5-Diphosphomevalonate <=> Isopentenyl diphosphate. ATP + (R)-5-Diphosphomevalonate <=> ADP + Orthophosphate + Isopentenyl diphosphate + CO2 (R01121, EC 4.1.1.33). Catalysed by diphosphomevalonate decarboxylase: LMOG_01621.
7. Isopentenyl diphosphate <=> Dimethylallyl diphosphate. Reaction R01123 (LMOG_00321), as in step 8 of reaction sequence 4.

Reaction sequence 16 (genes listed for only part of it):
1. Ammonia <=> L-Glutamine. ATP + L-Glutamate + Ammonia <=> ADP + Orthophosphate + L-Glutamine (R00253, EC 6.3.1.2). Catalysed by glutamine synthetase: LMOG_00414.
2. L-Glutamine <=> Carbamoyl phosphate. 2 ATP + L-Glutamine + HCO3- + H2O <=> 2 ADP + Orthophosphate + L-Glutamate + Carbamoyl phosphate (R00575, EC 6.3.5.5). Catalysed by carbamoyl-phosphate synthase large subunit: LMOG_01405; carbamoyl-phosphate synthase small subunit: LMOG_01404.
3. Carbamoyl phosphate <=> L-Citrulline. Carbamoyl phosphate + L-Ornithine <=> Orthophosphate + L-Citrulline (R01398, EC 2.1.3.3). Catalysed by ornithine carbamoyltransferase: LMOG_00107.
4. L-Citrulline <=> N-(L-Arginino)succinate. ATP + L-Citrulline + L-Aspartate <=> AMP + Diphosphate + N-(L-Arginino)succinate (R01954, EC 6.3.4.5). Catalysed by argininosuccinate synthase: LMOG_01135.
5. N-(L-Arginino)succinate <=> L-Arginine. N-(L-Arginino)succinate <=> Fumarate + L-Arginine (R01086, EC 4.3.2.1). Catalysed by argininosuccinate lyase: LMOG_01134.
6. L-Arginine <=> CO2 + Ammonia. Reaction R13308. No gene is listed for this step.

Reaction sequence 17:
1. Chorismate <=> Prephenate (R01715, EC 5.4.99.5). Catalysed by chorismate mutase: LMOG_01315; 3-deoxy-7-phosphoheptulonate synthase / chorismate mutase: LMOG_00092.
2. Prephenate <=> Phenylpyruvate. Prephenate <=> Phenylpyruvate + H2O + CO2 (R01373, EC 4.2.1.51). Catalysed by prephenate dehydratase: LMOG_00160.
3. Phenylpyruvate <=> L-Phenylalanine. L-Phenylalanine + 2-Oxoglutarate <=> Phenylpyruvate + L-Glutamate (R00694, EC 2.6.1.1, 2.6.1.9). Catalysed by aspartate aminotransferase: LMOG_01344; histidinol-phosphate aminotransferase: LMOG_01316.

Further reactions:
- 15-cis-Phytoene <=> all-trans-Phytofluene. 15-cis-Phytoene + Acceptor <=> all-trans-Phytofluene + Reduced acceptor (R09692, EC 1.3.99.28, 1.3.99.29, 1.3.99.31). Catalysed by phytoene desaturase: LMOG_00724.
- all-trans-Phytofluene <=> all-trans-zeta-Carotene. all-trans-Phytofluene + Acceptor <=> all-trans-zeta-Carotene + Reduced acceptor (R04787, EC 1.3.99.28, 1.3.99.29, 1.3.99.31). Catalysed by phytoene desaturase: LMOG_00724.
- all-trans-zeta-Carotene <=> all-trans-Neurosporene. all-trans-zeta-Carotene + Reduced acceptor + Oxygen <=> all-trans-Neurosporene + 2 H2O + Acceptor (R04798, EC 1.3.99.26, 1.3.99.28, 1.3.99.31). Catalysed by phytoene desaturase: LMOG_00724.
- all-trans-Neurosporene <=> Lycopene. all-trans-Neurosporene + Reduced acceptor + Oxygen <=> Lycopene + Acceptor + 2 H2O (R04800, EC 1.3.99.26, 1.3.99.31). Catalysed by phytoene desaturase: LMOG_00724.
- (S)-3-Hydroxy-3-methylglutaryl-CoA <=> (R)-Mevalonate. (R)-Mevalonate + CoA + 2 NAD+ <=> (S)-3-Hydroxy-3-methylglutaryl-CoA + 2 NADH + 2 H+ (R02081, EC 1.1.1.88). Catalysed by hydroxymethylglutaryl-CoA reductase: LMOG_00911.
- Hydrogen peroxide <=> Oxygen. 2 Hydrogen peroxide <=> Oxygen + 2 H2O (R00009, EC 1.11.1.6). Catalysed by catalase: LMOG_01707.
- Glycine <=> L-Serine. 5,10-Methylenetetrahydrofolate + Glycine + H2O <=> Tetrahydrofolate + L-Serine (R00945, EC 2.1.2.1). Catalysed by glycine hydroxymethyltransferase: LMOG_02319.
- Glycine <=> Ammonia. Glycine + Tetrahydrofolate + NAD+ <=> 5,10-Methylenetetrahydrofolate + Ammonia + CO2 + NADH + H+ (R01221, EC 1.4.1.27). Catalysed by glycine cleavage system P protein (glycine dehydrogenase) subunit 1: LMOG_00359; glycine cleavage system P protein (glycine dehydrogenase) subunit 2: LMOG_00358; dihydrolipoyl dehydrogenase: LMOG_00336, LMOG_00665; glycine cleavage system T protein (aminomethyltransferase): LMOG_00360; glycine cleavage system H protein: LMOG_02443.
- 5-Amino-6-(5'-phospho-D-ribitylamino)uracil <=> 5-Amino-6-(1-D-ribitylamino)uracil. 5-Amino-6-(5'-phospho-D-ribitylamino)uracil + H2O <=> 5-Amino-6-(1-D-ribitylamino)uracil + Orthophosphate (R07280, EC 3.1.3.104). Catalysed by 5-amino-6-(5-phospho-D-ribitylamino)uracil phosphatase: LMOG_00946.
- Riboflavin <=> FMN. ATP + Riboflavin <=> ADP + FMN (R00549, EC 2.7.1.26). Catalysed by riboflavin kinase / FMN adenylyltransferase: LMOG_00381.
- FMN <=> FAD. ATP + FMN <=> Diphosphate + FAD (R00161, EC 2.7.7.2). Catalysed by riboflavin kinase / FMN adenylyltransferase: LMOG_00381.
- 2-Methoxy-6-all-trans-polyprenyl-1,4-benzoquinol <=> 5-Methoxy-2-methyl-3-(all-trans-polyprenyl)benzene-1,4-diol. S-Adenosyl-L-methionine + 2-Methoxy-6-all-trans-polyprenyl-1,4-benzoquinol <=> S-Adenosyl-L-homocysteine + 5-Methoxy-2-methyl-3-(all-trans-polyprenyl)benzene-1,4-diol (R09737, EC 2.1.1.201). Catalysed by demethylmenaquinone methyltransferase / 2-methoxy-6-polyprenyl-1,4-benzoquinol methylase: LMOG_01310.
- D-Fructose 6-phosphate <=> D-Mannose 6-phosphate. D-Mannose 6-phosphate <=> D-Fructose 6-phosphate (R00772, EC 5.3.1.8). Catalysed by mannose-6-phosphate isomerase: LMOG_01109.
- D-Mannose 6-phosphate <=> D-Mannose 1-phosphate (R01818, EC 5.4.2.8). Catalysed by phosphomannomutase: LMOG_00866.
- Anthraniloyl-CoA <=> 2-Methylquinolin-4-ol. Anthraniloyl-CoA + 2 Malonyl-CoA <=> 2-Methylquinolin-4-ol + 3 CO2 + 3 CoA (R12049, EC 2.3.1.-). Catalysed by acyl carrier protein: LMOG_01434.
- Indoleglycerol phosphate <=> Indole. Indoleglycerol phosphate <=> Indole + D-Glyceraldehyde 3-phosphate (R02340, EC 4.2.1.20). Catalysed by tryptophan synthase alpha chain: LMOG_00061; tryptophan synthase beta chain: LMOG_00060.
- L-Methionine <=> S-Adenosyl-L-methionine. Orthophosphate + Diphosphate + S-Adenosyl-L-methionine <=> ATP + L-Methionine + H2O (R00177, EC 2.5.1.6). Catalysed by S-adenosylmethionine synthetase: LMOG_00022.
- Acetyl-CoA + Oxaloacetate <=> Citrate. Citrate + CoA <=> Acetyl-CoA + H2O + Oxaloacetate (R00351, EC 2.3.3.1, 2.3.3.5). Catalysed by citrate synthase: LMOG_00128.
- Citrate <=> cis-Aconitate. Citrate <=> cis-Aconitate + H2O (R01325, EC 4.2.1.3). Catalysed by aconitate hydratase: LMOG_00046.
- cis-Aconitate <=> Isocitrate. Isocitrate <=> cis-Aconitate + H2O (R01900, EC 4.2.1.3). Catalysed by aconitate hydratase: LMOG_00046.
- L-Serine <=> O-Acetyl-L-serine. L-Serine + Acetyl-CoA <=> O-Acetyl-L-serine + CoA (R00586, EC 2.3.1.30). Catalysed by serine O-acetyltransferase: LMOG_02599.
- Fe-coproporphyrin III <=> Heme. Fe-coproporphyrin III + 2 Hydrogen peroxide <=> Heme + 2 CO2 + 4 H2O (R11522, EC 1.3.98.5). Catalysed by hydrogen peroxide-dependent heme synthase: LMOG_01106.
- L-Arogenate <=> L-Phenylalanine. L-Arogenate <=> L-Phenylalanine + H2O + CO2 (R00691, EC 4.2.1.51). Catalysed by prephenate dehydratase: LMOG_00160.
- L-Glutamate + L-Cysteine => gamma-L-Glutamyl-L-cysteine. ATP + L-Glutamate + L-Cysteine <=> ADP + Orthophosphate + gamma-L-Glutamyl-L-cysteine (R00894, EC 6.3.2.2). Catalysed by glutamate---cysteine ligase: LMOG_01722.
- trans,trans-Farnesyl diphosphate <=> di-trans,poly-cis-Undecaprenyl diphosphate. trans,trans-Farnesyl diphosphate + 8 Isopentenyl diphosphate <=> di-trans,poly-cis-Undecaprenyl diphosphate + 8 Diphosphate (R06447, EC 2.5.1.31). Catalysed by undecaprenyl diphosphate synthase: LMOG_00395.
- trans,trans-Farnesyl diphosphate <=> all-trans-Heptaprenyl diphosphate. trans,trans-Farnesyl diphosphate + 4 Isopentenyl diphosphate <=> all-trans-Heptaprenyl diphosphate + 4 Diphosphate (R09247, EC 2.5.1.30). Catalysed by heptaprenyl diphosphate synthase component 1: LMOG_01309; heptaprenyl diphosphate synthase component 2: LMOG_01311.

This pathway is Biosynthesis of secondary metabolites - Listeria monocytogenes J0161.
KEGG pathway lmj01110
Class: Pathway map
